Citrate cycle (TCA cycle) in Veillonella infantium
Subsystem of 1911679.3 (emmamglass/ProbioticsAndWomensHealth), a genome-scale metabolic model of Veillonella infantium. It holds 5 reactions and 9 genes.
The model file names no subsystems; reactions are grouped by the subsystem or pathway that their identifiers have in BiGG, VMH, KEGG or MetaCyc, so a group may be only a fragment of its pathway.
Identifiers like hyf:DTO96_101282 are KEGG genes, often of other species, which seem to stand in for this genome's matching genes.

- Citrate ⇌ H2O + cis-Aconitate in the cytosol. Aconitate Hydratase (EC 4.2.1.3, 4.2.1.4), encoded by hyf:DTO96_101282.
- cis-Aconitate + H2O ⇌ Isocitrate in the cytosol. Aconitate Hydratase, Cytoplasmic, Putative / Citrate Hydro-Lyase/Aconitase, Putative (EC 4.2.1.3), encoded by hyf:DTO96_101282.
- L-Malate ⇌ H2O + Fumarate in the cytosol. Fumarate Hydratase (EC 4.2.1.2), encoded by vat:B7L28_07795 or vpr:Vpar_1657 or vat:B7L28_07790.
- Succinate + Q ⇌ QH2 + Fumarate in the cytosol. Complex_II (EC 1.3.5.1), encoded by gfe:Gferi_05280 or chy:CHY_0063 or vdn:NCTC11831_01868 or vdn:NCTC11831_01867.
- ATP + Pyruvate + H2CO3 → ADP + Phosphate + Oxaloacetate + H+ in the cytosol. Pyruvic Carboxylase (EC 6.4.1.1), encoded by vdn:NCTC11831_01196.